Pathway: Microbial metabolism in diverse environments - Aquidulcibacter paucihalophilus (part 1 of 2)
KEGG pathway apah01120
Organism: Aquidulcibacter paucihalophilus (Prokaryotes > Bacteria > Alphaproteobacteria > Aquidulcibacter)
Genes are placed on KEGG's reference pathway by orthology. The organism may not use every step.
Class: Pathway map

Pentose phosphate pathway, non-oxidative phase, fructose-6P => ribose-5P (module M00007, complete in this genome)
1. D-Fructose 6-phosphate + D-Glyceraldehyde 3-phosphate <=> D-Erythrose 4-phosphate + D-Xylulose 5-phosphate (R01067, EC 2.2.1.1). Catalysed by transketolase: tkt (KB221_04715).
2. D-Erythrose 4-phosphate + D-Fructose 6-phosphate <=> Sedoheptulose 7-phosphate + D-Glyceraldehyde 3-phosphate. Sedoheptulose 7-phosphate + D-Glyceraldehyde 3-phosphate <=> D-Erythrose 4-phosphate + D-Fructose 6-phosphate (R08575, EC 2.2.1.2). Catalysed by transaldolase: fsa (KB221_02055).
3. Sedoheptulose 7-phosphate + D-Glyceraldehyde 3-phosphate <=> D-Ribose 5-phosphate + D-Xylulose 5-phosphate (R01641, EC 2.2.1.1). Catalysed by transketolase: tkt.
4. D-Xylulose 5-phosphate <=> D-Ribulose 5-phosphate. D-Ribulose 5-phosphate <=> D-Xylulose 5-phosphate (R01529, EC 5.1.3.1). Catalysed by ribulose-phosphate 3-epimerase: rpe (KB221_01290).
5. D-Ribulose 5-phosphate <=> D-Ribose 5-phosphate. D-Ribose 5-phosphate <=> D-Ribulose 5-phosphate (R01056, EC 5.3.1.6). Catalysed by ribose 5-phosphate isomerase A: rpiA (KB221_06520).

Entner-Doudoroff pathway, glucose-6P => glyceraldehyde-3P + pyruvate (module M00008, complete in this genome)
1. beta-D-Glucose 6-phosphate <=> D-Glucono-1,5-lactone 6-phosphate. beta-D-Glucose 6-phosphate + NADP+ <=> D-Glucono-1,5-lactone 6-phosphate + NADPH + H+ (R02736, EC 1.1.1.363, 1.1.1.49). Catalysed by glucose-6-phosphate 1-dehydrogenase: zwf (KB221_03245).
2. D-Glucono-1,5-lactone 6-phosphate <=> 6-Phospho-D-gluconate. D-Glucono-1,5-lactone 6-phosphate + H2O <=> 6-Phospho-D-gluconate (R02035, EC 3.1.1.31). Catalysed by 6-phosphogluconolactonase: pgl (KB221_03240).
3. 6-Phospho-D-gluconate <=> 2-Dehydro-3-deoxy-6-phospho-D-gluconate. 6-Phospho-D-gluconate <=> 2-Dehydro-3-deoxy-6-phospho-D-gluconate + H2O (R02036, EC 4.2.1.12). Catalysed by phosphogluconate dehydratase: edd (KB221_03235).
4. 2-Dehydro-3-deoxy-6-phospho-D-gluconate <=> D-Glyceraldehyde 3-phosphate + Pyruvate (R05605, EC 4.1.2.14). Catalysed by 2-dehydro-3-deoxyphosphogluconate aldolase / (4S)-4-hydroxy-2-oxoglutarate aldolase: KB221_03185.

CAM (Crassulacean acid metabolism), light (module M00169, complete in this genome)
1. (S)-Malate <=> Pyruvate + CO2. (S)-Malate + NADP+ <=> Pyruvate + CO2 + NADPH + H+ (R00216, EC 1.1.1.40). Catalysed by malate dehydrogenase (oxaloacetate-decarboxylating)(NADP+): KB221_01815.
2. Pyruvate <=> Phosphoenolpyruvate. ATP + Pyruvate + Orthophosphate <=> AMP + Phosphoenolpyruvate + Diphosphate (R00206, EC 2.7.9.1). Catalysed by pyruvate, orthophosphate dikinase: ppdK (KB221_12435).

Reductive pentose phosphate cycle (Calvin cycle) (module M00165, partly present)
1. CO2 + D-Ribulose 1,5-bisphosphate <=> 3-Phospho-D-glycerate. Reaction R00024. No gene is listed for this step.
2. 3-Phospho-D-glycerate <=> 3-Phospho-D-glyceroyl phosphate. ATP + 3-Phospho-D-glycerate <=> ADP + 3-Phospho-D-glyceroyl phosphate (R01512, EC 2.7.2.3). Catalysed by phosphoglycerate kinase: KB221_04670.
3. 3-Phospho-D-glyceroyl phosphate <=> D-Glyceraldehyde 3-phosphate. D-Glyceraldehyde 3-phosphate + Orthophosphate + NAD+ <=> 3-Phospho-D-glyceroyl phosphate + NADH + H+ (R01061, EC 1.2.1.12). Catalysed by glyceraldehyde 3-phosphate dehydrogenase (phosphorylating): gap (KB221_04675).
4. D-Glyceraldehyde 3-phosphate <=> Glycerone phosphate (R01015, EC 5.3.1.1). Catalysed by triosephosphate isomerase (TIM): tpiA (KB221_06980).
5. D-Glyceraldehyde 3-phosphate + Glycerone phosphate <=> D-Fructose 1,6-bisphosphate. D-Fructose 1,6-bisphosphate <=> Glycerone phosphate + D-Glyceraldehyde 3-phosphate (R01068, EC 4.1.2.13). Catalysed by fructose-bisphosphate aldolase, class II: fba (KB221_04665).
6. D-Fructose 1,6-bisphosphate <=> D-Fructose 6-phosphate. D-Fructose 1,6-bisphosphate + H2O <=> D-Fructose 6-phosphate + Orthophosphate (R00762, EC 3.1.3.11). Catalysed by fructose-1,6-bisphosphatase II / sedoheptulose-1,7-bisphosphatase: glpX (KB221_10090).
7. D-Fructose 6-phosphate + D-Glyceraldehyde 3-phosphate <=> D-Erythrose 4-phosphate + D-Xylulose 5-phosphate. Reaction R01067 (tkt), as in step 1 of module M00007.
8. D-Erythrose 4-phosphate + Glycerone phosphate <=> Sedoheptulose 1,7-bisphosphate. Sedoheptulose 1,7-bisphosphate <=> Glycerone phosphate + D-Erythrose 4-phosphate (R01829, EC 4.1.2.13). Catalysed by fructose-bisphosphate aldolase, class II: fba.
9. From the product of step 7: D-Erythrose 4-phosphate + D-Fructose 6-phosphate <=> Sedoheptulose 7-phosphate + D-Glyceraldehyde 3-phosphate. Reaction R08575 (fsa), as in step 2 of module M00007.
10. From the product of step 8: Sedoheptulose 1,7-bisphosphate <=> Sedoheptulose 7-phosphate. Sedoheptulose 1,7-bisphosphate + H2O <=> Sedoheptulose 7-phosphate + Orthophosphate (R01845, EC 3.1.3.11, 3.1.3.37). Catalysed by fructose-1,6-bisphosphatase II / sedoheptulose-1,7-bisphosphatase: glpX.
11. Sedoheptulose 7-phosphate + D-Glyceraldehyde 3-phosphate <=> D-Ribose 5-phosphate + D-Xylulose 5-phosphate. Reaction R01641 (tkt), as in step 3 of module M00007.
12. D-Ribose 5-phosphate <=> D-Ribulose 5-phosphate. Reaction R01056 (rpiA), as in step 5 of module M00007.
13. From the product of step 11: D-Xylulose 5-phosphate <=> D-Ribulose 5-phosphate. Reaction R01529 (rpe), as in step 4 of module M00007.
14. D-Ribulose 5-phosphate <=> D-Ribulose 1,5-bisphosphate. Reaction R01523. No gene is listed for this step.

Pentose phosphate pathway (Pentose phosphate cycle) (module M00004, partly present)
1. beta-D-Glucose 6-phosphate <=> D-Glucono-1,5-lactone 6-phosphate. Reaction R02736 (zwf), as in step 1 of module M00008. Alternatively: beta-D-Glucose 6-phosphate + NAD+ <=> D-Glucono-1,5-lactone 6-phosphate + NADH + H+ (R10907, EC 1.1.1.363). Catalysed by glucose-6-phosphate 1-dehydrogenase: zwf.
2. D-Glucono-1,5-lactone 6-phosphate <=> 6-Phospho-D-gluconate. Reaction R02035 (pgl), as in step 2 of module M00008.
3. 6-Phospho-D-gluconate <=> D-Ribulose 5-phosphate. Reaction R01528 or R10221. No gene is listed for this step.
4. D-Ribulose 5-phosphate <=> D-Xylulose 5-phosphate. Reaction R01529 (rpe), as in step 4 of module M00007.
5. From the product of step 3: D-Ribulose 5-phosphate <=> D-Ribose 5-phosphate. Reaction R01056 (rpiA), as in step 5 of module M00007.
6. D-Ribose 5-phosphate + D-Xylulose 5-phosphate <=> Sedoheptulose 7-phosphate + D-Glyceraldehyde 3-phosphate. Reaction R01641 (tkt), as in step 3 of module M00007.
7. Sedoheptulose 7-phosphate + D-Glyceraldehyde 3-phosphate <=> D-Erythrose 4-phosphate + D-Fructose 6-phosphate. Reaction R08575 (fsa), as in step 2 of module M00007.
8. D-Erythrose 4-phosphate + D-Xylulose 5-phosphate <=> D-Fructose 6-phosphate + D-Glyceraldehyde 3-phosphate. Reaction R01067 (tkt), as in step 1 of module M00007.
9. D-Fructose 6-phosphate <=> alpha-D-Glucose 6-phosphate. alpha-D-Glucose 6-phosphate <=> D-Fructose 6-phosphate (R13199, EC 5.3.1.9). Catalysed by glucose-6-phosphate isomerase: pgi (KB221_00590).
10. alpha-D-Glucose 6-phosphate <=> beta-D-Glucose 6-phosphate (R02739, EC 5.3.1.9). Catalysed by glucose-6-phosphate isomerase: pgi.

Reductive citrate cycle (Arnon-Buchanan cycle) (module M00173, partly present)
1. Acetyl-CoA <=> Pyruvate. Reaction R01196 or R10866. No gene is listed for this step.
2. Pyruvate <=> Phosphoenolpyruvate. ATP + Pyruvate + H2O <=> AMP + Phosphoenolpyruvate + Orthophosphate (R00199, EC 2.7.9.2). Catalysed by pyruvate, water dikinase: ppsA (KB221_08455). Alternatively: Reaction R00206 (ppdK), as in step 2 of module M00169.
3. Phosphoenolpyruvate <=> Oxaloacetate. Reaction R00345. No gene is listed for this step.
4. Oxaloacetate <=> (S)-Malate. (S)-Malate + NAD+ <=> Oxaloacetate + NADH + H+ (R00342, EC 1.1.1.37). Catalysed by malate dehydrogenase: mdh (KB221_00700).
5. (S)-Malate <=> Fumarate. (S)-Malate <=> Fumarate + H2O (R01082, EC 4.2.1.2). Catalysed by fumarate hydratase, class II: fumC (KB221_08095).
6. Fumarate <=> Succinate. Quinone + Succinate <=> Hydroquinone + Fumarate (R02164, EC 1.3.5.1). Catalysed by succinate dehydrogenase flavoprotein subunit: sdhA (KB221_00805); succinate dehydrogenase iron-sulfur subunit: KB221_00800; succinate dehydrogenase cytochrome b subunit: sdhC (KB221_00815); succinate dehydrogenase membrane anchor subunit: sdhD (KB221_00810).
7. Succinate <=> Succinyl-CoA. ATP + Succinate + CoA <=> ADP + Orthophosphate + Succinyl-CoA (R00405, EC 6.2.1.5). Catalysed by succinyl-CoA synthetase alpha subunit: sucD (KB221_02520); succinyl-CoA synthetase beta subunit: sucC (KB221_02515).
8. Succinyl-CoA <=> 2-Oxoglutarate. Reaction R01197. No gene is listed for this step.
9. 2-Oxoglutarate <=> Isocitrate. Isocitrate + NADP+ <=> 2-Oxoglutarate + CO2 + NADPH + H+ (R00267, EC 1.1.1.42). Catalysed by isocitrate dehydrogenase: KB221_03735.
10. Isocitrate <=> cis-Aconitate. Isocitrate <=> cis-Aconitate + H2O (R01900, EC 4.2.1.3). Catalysed by aconitate hydratase A / 2-methylisocitrate dehydratase: acnA (KB221_01955).
11. cis-Aconitate <=> Citrate. Citrate <=> cis-Aconitate + H2O (R01325, EC 4.2.1.3). Catalysed by aconitate hydratase A / 2-methylisocitrate dehydratase: acnA.
12. Citrate <=> (3S)-Citryl-CoA. Reaction R01322. No gene is listed for this step.
13. (3S)-Citryl-CoA <=> Oxaloacetate + Acetyl-CoA. Reaction R00354. No gene is listed for this step.

Ethylmalonyl pathway (module M00373, partly present)
1. Acetyl-CoA <=> Acetoacetyl-CoA. 2 Acetyl-CoA <=> CoA + Acetoacetyl-CoA (R00238, EC 2.3.1.16, 2.3.1.9). Catalysed by acetyl-CoA C-acetyltransferase: KB221_03105, KB221_12255, KB221_14635; acetyl-CoA acyltransferase: KB221_14595.
2. Acetoacetyl-CoA <=> (R)-3-Hydroxybutanoyl-CoA. (R)-3-Hydroxybutanoyl-CoA + NADP+ <=> Acetoacetyl-CoA + NADPH + H+ (R01977, EC 1.1.1.36). Catalysed by acetoacetyl-CoA reductase: phbB (KB221_14085).
3. (R)-3-Hydroxybutanoyl-CoA <=> Crotonoyl-CoA. (R)-3-Hydroxybutanoyl-CoA <=> Crotonoyl-CoA + H2O (R03027, EC 4.2.1.55). Catalysed by 3-hydroxybutyryl-CoA dehydratase: KB221_05155.
4. Crotonoyl-CoA <=> (2S)-Ethylmalonyl-CoA. Reaction R09291. No gene is listed for this step.
5. (2S)-Ethylmalonyl-CoA <=> (2R)-Ethylmalonyl-CoA (R09979, EC 5.1.99.1). Catalysed by methylmalonyl-CoA/ethylmalonyl-CoA epimerase: mce (KB221_08785).
6. (2R)-Ethylmalonyl-CoA <=> (2S)-Methylsuccinyl-CoA. Reaction R09292. No gene is listed for this step.
7. (2S)-Methylsuccinyl-CoA <=> 2-Methylfumaryl-CoA. Reaction R09293. No gene is listed for this step.
8. 2-Methylfumaryl-CoA <=> L-erythro-3-Methylmalyl-CoA. Reaction R05076. No gene is listed for this step.
9. L-erythro-3-Methylmalyl-CoA <=> Propanoyl-CoA + Glyoxylate. Reaction R00934. No gene is listed for this step.
10. Glyoxylate <=> L-Malyl-CoA. Reaction R00473. No gene is listed for this step.
11. L-Malyl-CoA <=> (S)-Malate. Reaction R10612. No gene is listed for this step.
12. From the product of step 9: Propanoyl-CoA <=> (S)-Methylmalonyl-CoA. ATP + Propanoyl-CoA + HCO3- <=> ADP + Orthophosphate + (S)-Methylmalonyl-CoA (R01859, EC 6.4.1.3). Catalysed by propionyl-CoA carboxylase alpha subunit: KB221_11255; propionyl-CoA carboxylase beta subunit: KB221_10790.
13. (S)-Methylmalonyl-CoA <=> (R)-Methylmalonyl-CoA. (R)-Methylmalonyl-CoA <=> (S)-Methylmalonyl-CoA (R02765, EC 5.1.99.1). Catalysed by methylmalonyl-CoA/ethylmalonyl-CoA epimerase: mce.
14. (R)-Methylmalonyl-CoA <=> Succinyl-CoA (R00833, EC 5.4.99.2). Catalysed by methylmalonyl-CoA mutase: KB221_00145, scpA (KB221_00150).

Dimethylsulfoniopropionate (DMSP) degradation, demethylation pathway, DMSP => methanethiol (module M00990, partly present)
1. S,S-Dimethyl-beta-propiothetin <=> 3-(Methylthio)propanoate. Reaction R10333. No gene is listed for this step.
2. 3-(Methylthio)propanoate <=> 3-(Methylthio)propanoyl-CoA. ATP + 3-(Methylthio)propanoate + CoA <=> AMP + Diphosphate + 3-(Methylthio)propanoyl-CoA (R10820, EC 6.2.1.44). Catalysed by 3-(methylthio)propionyl---CoA ligase: KB221_05995.
3. 3-(Methylthio)propanoyl-CoA <=> 3-(Methylthio)acryloyl-CoA. 3-(Methylthio)propanoyl-CoA + Acceptor <=> 3-(Methylthio)acryloyl-CoA + Reduced acceptor (R11130, EC 1.3.99.41). Catalysed by 3-(methylsulfanyl)propanoyl-CoA dehydrogenase: KB221_09410, KB221_14020.
4. 3-(Methylthio)acryloyl-CoA <=> Methanethiol + Acetaldehyde. Reaction R10936. No gene is listed for this step.

Further reactions
* Acetyl-CoA <=> Malonyl-CoA. ATP + Acetyl-CoA + HCO3- <=> ADP + Orthophosphate + Malonyl-CoA (R00742, EC 6.4.1.2). Catalysed by acetyl-CoA carboxylase, biotin carboxylase subunit: accC (KB221_09075); acetyl-CoA carboxylase carboxyl transferase subunit alpha: KB221_09850; acetyl-CoA carboxylase carboxyl transferase subunit beta: KB221_01500; acetyl-CoA carboxylase biotin carboxyl carrier protein: accB (KB221_09070).
* 3-Hydroxypropionyl-CoA <=> Propenoyl-CoA. 3-Hydroxypropionyl-CoA <=> Propenoyl-CoA + H2O (R03045, EC 4.2.1.17). Catalysed by 3-hydroxyacyl-CoA dehydrogenase / enoyl-CoA hydratase / 3-hydroxybutyryl-CoA epimerase: KB221_14640.
* Crotonoyl-CoA <=> (S)-3-Hydroxybutanoyl-CoA. (S)-3-Hydroxybutanoyl-CoA <=> Crotonoyl-CoA + H2O (R03026, EC 4.2.1.17). Catalysed by 3-hydroxyacyl-CoA dehydrogenase / enoyl-CoA hydratase / 3-hydroxybutyryl-CoA epimerase: KB221_14640.
* (S)-3-Hydroxybutanoyl-CoA <=> Acetoacetyl-CoA. (S)-3-Hydroxybutanoyl-CoA + NAD+ <=> Acetoacetyl-CoA + NADH + H+ (R01975, EC 1.1.1.35). Catalysed by 3-hydroxyacyl-CoA dehydrogenase / enoyl-CoA hydratase / 3-hydroxybutyryl-CoA epimerase: KB221_14640.
* 2-Hydroxy-2,4-pentadienoate <=> 4-Hydroxy-2-oxopentanoate. 2-Hydroxy-2,4-pentadienoate + H2O <=> 4-Hydroxy-2-oxopentanoate (R02601, EC 4.2.1.80). Catalysed by 2-keto-4-pentenoate hydratase: KB221_03610.
* Oxaloacetate + Acetyl-CoA <=> Citrate. Citrate + CoA <=> Acetyl-CoA + H2O + Oxaloacetate (R00351, EC 2.3.3.1). Catalysed by citrate synthase: gltA (KB221_06925), KB221_14460.
* Isocitrate <=> Oxalosuccinate. Isocitrate + NADP+ <=> Oxalosuccinate + NADPH + H+ (R01899, EC 1.1.1.42). Catalysed by isocitrate dehydrogenase: KB221_03735.
* Oxalosuccinate <=> 2-Oxoglutarate. Oxalosuccinate <=> 2-Oxoglutarate + CO2 (R00268, EC 1.1.1.42). Catalysed by isocitrate dehydrogenase: KB221_03735.
* 2-Oxoglutarate <=> L-Glutamate. L-Glutamate + NADP+ + H2O <=> 2-Oxoglutarate + Ammonia + NADPH + H+ (R00248, EC 1.4.1.13, 1.4.1.4). Catalysed by glutamate dehydrogenase (NADP+): gdhA (KB221_07045); glutamate synthase (NADPH) large chain: gltB (KB221_07125); glutamate synthase (NADPH) small chain: KB221_07120.
* Glutarate <=> Glutaryl-CoA. Glutarate + Succinyl-CoA <=> Glutaryl-CoA + Succinate (R13035, EC 2.8.3.-). Catalysed by glutaryl-CoA transferase: KB221_02545.
* Glutaryl-CoA <=> Crotonoyl-CoA. Glutaryl-CoA + Electron-transferring flavoprotein <=> Crotonoyl-CoA + Reduced electron-transferring flavoprotein + CO2 (R02488, EC 1.3.8.6). Catalysed by glutaryl-CoA dehydrogenase: KB221_02555.
* L-2-Aminoadipate 6-semialdehyde <=> L-2-Aminoadipate (R13037). Catalysed by L-aminoadipate-semialdehyde dehydrogenase: KB221_13685.
* Glycine <=> L-Serine. 5,10-Methylenetetrahydrofolate + Glycine + H2O <=> Tetrahydrofolate + L-Serine (R00945, EC 2.1.2.1). Catalysed by glycine hydroxymethyltransferase: glyA (KB221_07620).
* Hydroxypyruvate <=> D-Glycerate. D-Glycerate + NAD+ <=> Hydroxypyruvate + NADH + H+ (R01388, EC 1.1.1.26). Catalysed by glyoxylate reductase: KB221_00905.
* 2-Phospho-D-glycerate <=> Phosphoenolpyruvate. 2-Phospho-D-glycerate <=> Phosphoenolpyruvate + H2O (R00658, EC 4.2.1.11). Catalysed by enolase 1/2/3: eno (KB221_09460).
* trans-Cinnamate <=> cis-3-(3-Carboxyethenyl)-3,5-cyclohexadiene-1,2-diol. trans-Cinnamate + Oxygen + NADH + H+ <=> cis-3-(3-Carboxyethenyl)-3,5-cyclohexadiene-1,2-diol + NAD+ (R06783, EC 1.14.12.19). Catalysed by 3-phenylpropionate/trans-cinnamate dioxygenase ferredoxin reductase component: KB221_03290.
* 5-Carboxy-2-pentenoyl-CoA <=> (3S)-3-Hydroxyadipyl-CoA. 5-Carboxy-2-pentenoyl-CoA + H2O <=> (3S)-3-Hydroxyadipyl-CoA (R06942, EC 4.2.1.17). Catalysed by 3-hydroxyacyl-CoA dehydrogenase / enoyl-CoA hydratase / 3-hydroxybutyryl-CoA epimerase: KB221_14640.
* (3S)-3-Hydroxyadipyl-CoA <=> 3-Oxoadipyl-CoA. (3S)-3-Hydroxyadipyl-CoA + NAD+ <=> 3-Oxoadipyl-CoA + NADH + H+ (R06941, EC 1.1.1.157, 1.1.1.35). Catalysed by 3-hydroxybutyryl-CoA dehydrogenase: KB221_00020; 3-hydroxyacyl-CoA dehydrogenase / enoyl-CoA hydratase / 3-hydroxybutyryl-CoA epimerase: KB221_14640.
* 3-Oxoadipyl-CoA <=> Succinyl-CoA. Succinyl-CoA + Acetyl-CoA <=> CoA + 3-Oxoadipyl-CoA (R00829, EC 2.3.1.16). Catalysed by acetyl-CoA acyltransferase: KB221_14595.
* Acetate <=> Acetyl-CoA. ATP + Acetate + CoA <=> AMP + Diphosphate + Acetyl-CoA (R00235, EC 6.2.1.1). Catalysed by acetyl-CoA synthetase: acs (KB221_03555), acsA (KB221_08395).
* 10-Formyltetrahydrofolate <=> 5,10-Methenyltetrahydrofolate. 5,10-Methenyltetrahydrofolate + H2O <=> 10-Formyltetrahydrofolate + H+ (R01655, EC 3.5.4.9). Catalysed by methylenetetrahydrofolate dehydrogenase (NADP+) / methenyltetrahydrofolate cyclohydrolase: folD (KB221_06205).
* 5,10-Methenyltetrahydrofolate <=> 5,10-Methylenetetrahydrofolate. 5,10-Methylenetetrahydrofolate + NADP+ <=> 5,10-Methenyltetrahydrofolate + NADPH (R01220, EC 1.5.1.5). Catalysed by methylenetetrahydrofolate dehydrogenase (NADP+) / methenyltetrahydrofolate cyclohydrolase: folD.
* 5,10-Methylenetetrahydrofolate <=> 5-Methyltetrahydrofolate. 5-Methyltetrahydrofolate + NAD+ <=> 5,10-Methylenetetrahydrofolate + NADH + H+ (R07168, EC 1.5.1.54). Catalysed by methylenetetrahydrofolate reductase (NADH): metF (KB221_06050).
* (2R)-3-Sulfolactate <=> 3-Sulfopyruvate. (2R)-3-Sulfolactate + NAD+ <=> 3-Sulfopyruvate + NADH + H+ (R07136, EC 1.1.1.37). Catalysed by malate dehydrogenase: mdh.
* L-Aspartate <=> 4-Phospho-L-aspartate. ATP + L-Aspartate <=> ADP + 4-Phospho-L-aspartate (R00480, EC 2.7.2.4). Catalysed by aspartate kinase: KB221_02345.
* 4-Phospho-L-aspartate <=> L-Aspartate 4-semialdehyde. L-Aspartate 4-semialdehyde + Orthophosphate + NADP+ <=> 4-Phospho-L-aspartate + NADPH + H+ (R02291, EC 1.2.1.11). Catalysed by aspartate-semialdehyde dehydrogenase: KB221_00685.
* 2-Dehydro-3-deoxy-D-gluconate <=> 2-Dehydro-3-deoxy-6-phospho-D-gluconate. ATP + 2-Dehydro-3-deoxy-D-gluconate <=> ADP + 2-Dehydro-3-deoxy-6-phospho-D-gluconate (R01541, EC 2.7.1.45). Catalysed by 2-dehydro-3-deoxygluconokinase: KB221_03590.
* 3-Oxopropanoate <=> Acetyl-CoA. 3-Oxopropanoate + CoA + NAD+ <=> Acetyl-CoA + CO2 + NADH + H+ (R00705, EC 1.2.1.18, 1.2.1.27). Catalysed by malonate-semialdehyde dehydrogenase (acetylating) / methylmalonate-semialdehyde dehydrogenase: KB221_02250.
* 3-Oxopropanoate <=> Acetyl-CoA. 3-Oxopropanoate + CoA + NADP+ <=> Acetyl-CoA + CO2 + NADPH + H+ (R00706, EC 1.2.1.18). Catalysed by malonate-semialdehyde dehydrogenase (acetylating) / methylmalonate-semialdehyde dehydrogenase: KB221_02250.
* Sulfate <=> Adenylyl sulfate. ATP + Sulfate <=> Diphosphate + Adenylyl sulfate (R00529, EC 2.7.7.4). Catalysed by bifunctional enzyme CysN/CysC: cysC (KB221_12005); sulfate adenylyltransferase subunit 2: cysD (KB221_12000).
* Adenylyl sulfate <=> 3'-Phosphoadenylyl sulfate. ATP + Adenylyl sulfate <=> ADP + 3'-Phosphoadenylyl sulfate (R00509, EC 2.7.1.25). Catalysed by bifunctional enzyme CysN/CysC: cysC.
* Sulfite <=> Hydrogen sulfide. Hydrogen sulfide + 3 NADP+ + 3 H2O <=> Sulfite + 3 NADPH + 3 H+ (R00858, EC 1.8.1.2). Catalysed by sulfite reductase (NADPH) flavoprotein alpha-component: KB221_03300.
* (Z)-But-2-ene-1,2,3-tricarboxylate <=> (2S,3R)-3-Hydroxybutane-1,2,3-tricarboxylate. (2S,3R)-3-Hydroxybutane-1,2,3-tricarboxylate <=> (Z)-But-2-ene-1,2,3-tricarboxylate + H2O (R04425, EC 4.2.1.99). Catalysed by aconitate hydratase A / 2-methylisocitrate dehydratase: acnA.
* Glycolate <=> Glyoxylate. Glycolate + NAD+ <=> Glyoxylate + NADH + H+ (R00717, EC 1.1.1.26). Catalysed by glyoxylate reductase: KB221_00905.
* Fumarate + Acetoacetate <=> 4-Fumarylacetoacetate. Acetoacetate + Fumarate <=> 4-Fumarylacetoacetate + H2O (R01364, EC 3.7.1.2). Catalysed by fumarylacetoacetate (FAA) hydrolase: KB221_14270.
* (S)-Malate <=> Glyoxylate. (S)-Malate + CoA <=> Acetyl-CoA + H2O + Glyoxylate (R00472, EC 2.3.3.9). Catalysed by malate synthase: KB221_03930.
* Pyruvate <=> Phosphoenolpyruvate. ATP + Pyruvate <=> ADP + Phosphoenolpyruvate (R00200, EC 2.7.1.40). Catalysed by pyruvate kinase: pyk (KB221_05385).
* Pyruvate <=> Acetyl-CoA. Pyruvate + CoA + NAD+ <=> Acetyl-CoA + CO2 + NADH + H+ (R00209, EC 1.2.1.104). Catalysed by pyruvate dehydrogenase E1 component subunit alpha: pdhA (KB221_09440); pyruvate dehydrogenase E1 component subunit beta: pdhA (KB221_08400), KB221_09435; dihydrolipoyl dehydrogenase: lpdA (KB221_02035), lpdA (KB221_03025), lpdA (KB221_09415); pyruvate dehydrogenase E2 component (dihydrolipoyllysine-residue acetyltransferase): KB221_08405, KB221_09425.
* (S)-3-Hydroxybutanoyl-CoA <=> Acetoacetyl-CoA. (S)-3-Hydroxybutanoyl-CoA + NADP+ <=> Acetoacetyl-CoA + NADPH + H+ (R01976, EC 1.1.1.157). Catalysed by 3-hydroxybutyryl-CoA dehydrogenase: KB221_00020.
* Oxaloacetate <=> Phosphoenolpyruvate. GTP + Oxaloacetate <=> GDP + Phosphoenolpyruvate + CO2 (R00431, EC 4.1.1.32). Catalysed by phosphoenolpyruvate carboxykinase (GTP): KB221_10760.
* Oxaloacetate <=> Phosphoenolpyruvate. ITP + Oxaloacetate <=> IDP + Phosphoenolpyruvate + CO2 (R00726, EC 4.1.1.32). Catalysed by phosphoenolpyruvate carboxykinase (GTP): KB221_10760.
* L-Glutamate <=> L-Glutamine. 2 L-Glutamate + NADP+ <=> L-Glutamine + 2-Oxoglutarate + NADPH + H+ (R00114, EC 1.4.1.13). Catalysed by glutamate synthase (NADPH) large chain: gltB; glutamate synthase (NADPH) small chain: KB221_07120.
* L-Glutamate <=> 2-Oxoglutarate. L-Glutamate + NAD+ + H2O <=> 2-Oxoglutarate + Ammonia + NADH + H+ (R00243, EC 1.4.1.2). Catalysed by glutamate dehydrogenase: KB221_01095.
